Generated by Sylvain (bioasp/meneco), a genome-scale metabolic model of an organism or community that the file does not name: subsystems with one or two reactions
The model file names no subsystems; reactions are grouped by the subsystem or pathway that their identifiers have in BiGG, VMH, KEGG or MetaCyc, so a group may be only a fragment of its pathway.

Selenoamino acid metabolism
- Selenide + H2O + ATP -> Phosphate + Selenophosphate + AMP in the cytosol. Selenophosphate synthase (EC 2.7.9.3), no gene assigned.

Sulfite metabolism
- Hydrogen cyanide + Thiosulfate -> H+ + Sulfite + Thiocyanate in the cytosol. Cyanide sulfurtransferase (EC 2.8.1.1), no gene assigned.

Respiration
- Phosphate + ATP <-> ADP + Diphosphate in the cytosol. polyphosphate kinase, no gene assigned.
- ATP + Diphosphate <-> Inorganic triphosphate + ADP in the cytosol. polyphosphate kinase, no gene assigned.

Nucleotides and nucleic acids
- Urate + O2 + 2 H2O -> CO2 + Hydrogen peroxide + Allantoin in the cytosol. uricase (EC 1.7.3.3), no gene assigned.

Ubiquinone and other terpenoid-quinone biosynthesis
- chorismate -> Isochorismate in the cytosol. Isochorismate Synthase, no gene assigned.

Cofactor and Prosthetic Group Metabolism
- Reduced thioredoxin + Hydrogen peroxide -> 2 H2O + Oxidized thioredoxin in the cytosol. hydrogen peroxide reductase (thioredoxin) (EC 1.11.1.15, 1.11.1.16), no gene assigned.

Alternate Carbon
- trans-Aconitate <-> cis-Aconitate in the cytosol. aconitate isomerase (spontaneous) (EC 5.3.3.7), no gene assigned.
- S-Adenosyl-L-methionine + trans-Aconitate -> S-Adenosyl-L-homocysteine + E-3-carboxy-2-pentenedioate 6-methyl ester in the cytosol. Trans-aconitate methyltransferase (EC 2.1.1.144), no gene assigned.

Butanoate metabolism
- CO2 + H2O <-> H+ + Bicarbonate in the cytosol. HCO3 equilibration reaction (EC 4.2.1.1), no gene assigned.

Biomass and maintenance functions
- H2O + ATP -> Phosphate + H+ + ADP in the cytosol. nucleoside-triphosphatase (ATP) (EC 3.6.1.15, 3.6.1.3, 3.6.1.5), no gene assigned.
- H2O + ATP -> Phosphate + H+ + ADP in the cytosol. ATP maintenance requirement (EC 3.6.1.15, 3.6.1.3, 3.6.1.5), no gene assigned.

Glycine, serine and threonine metabolism
- Betaine aldehyde + Nicotinamide adenine dinucleotide + H2O -> 2 H+ + Glycine betaine + Nicotinamide adenine dinucleotide - reduced in the cytosol. betaine-aldehyde dehydrogenase (EC 1.2.1.8), no gene assigned.

Glycine, serine, alanine, and threonine metabolism
- L-Threonine -> Glycine + Acetaldehyde in the cytosol. Threonine aldolase, no gene assigned.
- L-Allo-threonine -> Glycine + Acetaldehyde in the cytosol. L-allo-Threonine Aldolase, no gene assigned.

Alternate Carbon and Nitrogen source, Amines and Polyamines Metabolism
- Betaine aldehyde + Nicotinamide adenine dinucleotide phosphate + H2O -> 2 H+ + Glycine betaine + Nicotinamide adenine dinucleotide phosphate - reduced in the cytosol. betaine-aldehyde dehydrogenase (EC 1.2.1.8), no gene assigned.

ROS Detoxification
- 2 Hydrogen peroxide -> O2 + 2 H2O in the cytosol. catalase (EC 1.11.1.21, 1.11.1.6), no gene assigned.

Fatty acid oxidation
- Hexadecenoyl-CoA (n-C16:1CoA) -> trans-Hexadec-2-enoyl-CoA in the cytosol. hexadecenoyl-coa cis-trans isomerization, no gene assigned.

Sulfur metabolism
- 5 H+ + Sulfite + 3 Nicotinamide adenine dinucleotide phosphate - reduced -> Hydrogen sulfide + 3 Nicotinamide adenine dinucleotide phosphate + 3 H2O in the cytosol. sulfite reductase (NADPH2), no gene assigned.

Propanoate metabolism
- cis-2-Methylaconitate + H2O -> methylisocitrate in the cytosol. _2-methylisocitrate dehydratase, no gene assigned.